# DNA replication - Yersinia pestis Z176003
KEGG pathway ypz03030
Organism: Yersinia pestis Z176003 (Prokaryotes > Bacteria > Enterobacteria > Yersinia)
Projected from a reference pathway through KEGG orthologs, so not all of it need apply to this organism.
Class: Genetic Information Processing > Replication and repair

A complex network of interacting proteins and enzymes is required for DNA replication. Generally, DNA replication follows a multistep enzymatic pathway. At the DNA replication fork, a DNA helicase (DnaB or MCM complex) precedes the DNA synthetic machinery and unwinds the duplex parental DNA in cooperation with the SSB or RPA. On the leading strand, replication occurs continuously in a 5 to 3 direction, whereas on the lagging strand, DNA replication occurs discontinuously by synthesis and joining of short Okazaki fragments. In prokaryotes, the leading strand replication apparatus consists of a DNA polymerase (pol III core), a sliding clamp (beta), and a clamp loader (gamma delta complex). The DNA primase (DnaG) is needed to form RNA primers. Normally, during replication of the lagging-strand DNA template, an RNA primer is removed either by an RNase H or by the 5 to 3 exonuclease activity of DNA pol I, and the DNA ligase joins the Okazaki fragments. In eukaryotes, three DNA polymerases (alpha, delta, and epsilon) have been identified. DNA primase forms a permanent complex with DNA polymerase alpha. PCNA and RFC function as a clamp and a clamp loader. FEN 1 and RNase H1 remove the RNA from the Okazaki fragments and DNA ligase I joins the DNA.

## Genes
- dnaQ (YPZ3_0988): DNA polymerase III subunit epsilon [K02342; EC 2.7.7.7]
- dnaE (YPZ3_0966): DNA polymerase III subunit alpha [K02337; EC 2.7.7.7]
- YPZ3_pMT0052: DNA polymerase III [K02337; EC 2.7.7.7]
- dnaX (YPZ3_2751): DNA polymerase III subunits gamma and tau [K02343; EC 2.7.7.7]
- holB (YPZ3_2083): DNA polymerase III subunit delta [K02341; EC 2.7.7.7]
- holA (YPZ3_2302): DNA polymerase III subunit delta [K02340; EC 2.7.7.7]
- holD (YPZ3_0416): DNA polymerase III subunit psi [K02344; EC 2.7.7.7]
- holC (YPZ3_3037): DNA polymerase III subunit chi [K02339; EC 2.7.7.7]
- dnaN (YPZ3_3515): DNA polymerase III subunit beta [K02338; EC 2.7.7.7]
- dnaB (YPZ3_0275): replicative DNA helicase [K02314; EC 5.6.2.3]
- YPZ3_0292: replicative DNA helicase [K02314; EC 5.6.2.3]
- YPZ3_0605: DNA primase [K02316; EC 2.7.7.101]
- ssb (YPZ3_0280): single-strand DNA-binding protein [K03111]
- YPZ3_0301: single-strand binding protein [K03111]
- rnhA (YPZ3_0987): ribonuclease H [K03469; EC 3.1.26.4]
- rnhB (YPZ3_0965): ribonuclease HII [K03470; EC 3.1.26.4]
- polA (YPZ3_0016): DNA polymerase I [K02335; EC 2.7.7.7]
- YPZ3_0038: DNA ligase [K01972; EC 6.5.1.2]
- YPZ3_2633: DNA ligase [K01972; EC 6.5.1.2]
